AGORA2 Streptococcus pneumoniae GA47751: Alanine and aspartate metabolism
Organism: Streptococcus pneumoniae GA47751
8 reactions and 8 genes.

- L-alanine + H2O + NAD+ → H+ + NADH + Ammonium + Pyruvate in the cytosol. L-alanine dehydrogenase (EC 1.4.1.1), encoded by 760845.3.979.peg or 760845.3.980.peg.
- L-alanine ⇌ D-alanine in the cytosol. Alanine Racemase (EC 5.1.1.1), encoded by 760845.3.1704.peg.
- 2 D-alanine + ATP → ADP + D-Alanyl-D-alanine + H+ + phosphate in the cytosol. D-alanine--D-alanine ligase (EC 6.3.2.4), no gene assigned.
- N(omega)-(L-Arginino)succinate ⇌ L-arginine + Fumarate in the cytosol. Argininosuccinate Lyase (EC 4.3.2.1), encoded by 760845.3.828_25.peg.
- L-aspartate + ATP + L-citrulline → AMP + N(omega)-(L-Arginino)succinate + H+ + Diphosphate in the cytosol. Argininosuccinate Synthase (EC 6.3.4.5), encoded by 760845.3.879_23.peg.
- L-aspartate + ATP + Ammonium → AMP + L-asparagine + H+ + Diphosphate in the cytosol. asparagine synthetase (EC 6.3.1.1), encoded by 760845.3.1979.peg.
- L-asparagine + H2O → L-aspartate + Ammonium in the cytosol. L-Asparagine Amidohydrolase / Cyanoamino Acid Metabolism / Nitrogen Metabolism Ec:3.5.1.1 Ec:3.5.1.38, encoded by 760845.3.2009_15.peg.
- 2-Oxoglutarate + L-aspartate ⇌ L-glutamate + Oxaloacetate in the cytosol. Aspartate Transaminase (EC 2.6.1.1), encoded by 760845.3.1546.peg.